28129.57 (emmamglass/ProbioticsAndWomensHealth): Glycolysis / Gluconeogenesis
Organism: Prevotella denticola
22 reactions and 30 genes.
The model file names no subsystems; reactions are grouped by the subsystem or pathway that their identifiers have in BiGG, VMH, KEGG or MetaCyc, so a group may be only a fragment of its pathway.
Gene identifiers with a prefix, such as pdn:HMPREF9137_0477, appear to be sequence matches in KEGG and can belong to other species.

1. ATP:oxaloacetate carboxy-lyase (transphosphorylating) (rxn35519_c), EC 4.1.1.49
   Oxaloacetate + ATP <=> Phosphoenolpyruvate + ADP + CO2  (cytosol)
   Genes: pdn:HMPREF9137_0477

2. ATP:pyruvate 2-O-phosphotransferase (rxn35242_c), EC 2.7.1.40
   ADP + Phosphoenolpyruvate + H+ <=> ATP + Pyruvate  (cytosol)
   Genes: pdn:HMPREF9137_0096

3. pyruvate synthase (rxn35453_c), EC 1.2.7.-, 1.2.7.1
   2 Oxidizedferredoxin + CoA + Pyruvate <=> Acetyl-CoA + 2 Reducedferredoxin + CO2 + H+  (cytosol)
   Genes: pdn:HMPREF9137_1430 or pdn:HMPREF9137_1431 or pdn:HMPREF9137_0543 or pdn:HMPREF9137_0542 or ccoh:SAMEA4530647_2228 or pdn:HMPREF9137_1524

4. 14-3-2-protein (rxn37953_c), EC 4.2.1.11
   2-Phospho-D-glycerate <=> H2O + Phosphoenolpyruvate  (cytosol)
   Genes: pdn:HMPREF9137_1277

5. 2-Phospho-D-glycerate 2,3-phosphomutase (rxn35234_c), EC 5.4.2.1, 5.4.2.11, 5.4.2.12
   3-Phosphoglycerate <=> 2-Phospho-D-glycerate  (cytosol)
   Genes: pje:CRM71_12930 or pdn:HMPREF9137_0769

6. Aldose 1-epimerase (rxn34185_c), EC 5.1.3.3
   D-Glucose <=> beta-D-Glucose  (cytosol)
   Genes: pdn:HMPREF9137_1652 or pdn:HMPREF9137_1999 or pdn:HMPREF9137_1884

7. Glucokinase (rxn33404_c), EC 2.7.1.1, 2.7.1.2
   ATP + beta-D-Glucose <=> ADP + H+ + beta-D-Glucose 6-phosphate  (cytosol)
   Genes: myl:C3E77_01360 or pdn:HMPREF9137_1347

8. Glucose-6-Phosphate Isomerase (rxn34220_c), EC 5.1.3.15, 5.3.1.9
   D-glucose-6-phosphate <=> beta-D-Glucose 6-phosphate  (cytosol)
   Genes: pdn:HMPREF9137_1698

9. Glucose-6-Phosphate Isomerase (rxn33486_c), EC 5.3.1.9
   beta-D-Glucose 6-phosphate <=> D-fructose-6-phosphate  (cytosol)
   Genes: pdn:HMPREF9137_1698

10. 3-PGK (rxn38257_c), EC 2.7.2.3
   ATP + 3-Phosphoglycerate <=> ADP + 1,3-Bisphospho-D-glycerate  (cytosol)
   Genes: pdn:HMPREF9137_2344

11. 3-phosphoglyceraldehyde dehydrogenase (rxn38113_c), EC 1.2.1.12, 1.2.1.59
   NAD + Phosphate + Glyceraldehyde3-phosphate <=> 1,3-Bisphospho-D-glycerate + NADH + H+  (cytosol)
   Genes: pdn:HMPREF9137_1475

12. Alpha-D-Glucose-1-Phosphate Phosphohydrolase (rxn15095_c), EC 3.1.3.10
   H2O + Glucose-1-phosphate => Phosphate + ALPHA-D-GLUCOSE  (cytosol)
   Genes: pdn:HMPREF9137_2455

13. ATP:alpha-D-glucose 6-phosphotransferase (rxn38359_c), EC 2.7.1.1, 2.7.1.2
   ALPHA-D-GLUCOSE + ATP <=> ADP + H+ + 6-O-phosphonato-alpha-D-glucopyranose  (cytosol)
   Genes: myl:C3E77_01360 or pdn:HMPREF9137_1347

14. RXN-6182 (rxn38399_c), EC 5.3.1.9
   6-O-phosphonato-alpha-D-glucopyranose <=> 6-O-phosphonato-beta-D-fructofuranose  (cytosol)
   Genes: pdn:HMPREF9137_1698

15. 6-phosphofructokinase (rxn38004_c), EC 2.7.1.11
   ATP + 6-O-phosphonato-beta-D-fructofuranose <=> ADP + H+ + 1,6-di-O-phosphonato-beta-D-fructofuranose  (cytosol)
   Genes: pdn:HMPREF9137_1011

16. 1,6-Diphosphofructose aldolase (rxn38097_c), EC 4.1.2.13
   1,6-di-O-phosphonato-beta-D-fructofuranose <=> Glycerone-phosphate + Glyceraldehyde3-phosphate  (cytosol)
   Genes: pdn:HMPREF9137_0052

17. Triosephosphate Isomerase (rxn33035_c), EC 5.3.1.1
   Glyceraldehyde3-phosphate <=> Glycerone-phosphate  (cytosol)
   Genes: peo:AS203_08950

18. D-fructose 1,6-diphosphatase (rxn30665_c), EC 3.1.3.11
   H2O + 1,6-di-O-phosphonato-beta-D-fructofuranose <=> Phosphate + 6-O-phosphonato-beta-D-fructofuranose  (cytosol)
   Genes: pdn:HMPREF9137_1030

19. Phosphoglucomutase (rxn33867_c), EC 5.4.2.2, 5.4.2.5
   Glucose-1-phosphate <=> D-glucose-6-phosphate  (cytosol)
   Genes: pdn:HMPREF9137_2410 or salx:SALLE_v1c03860

20. Enzyme N6-(Dihydrolipoyl)Lysine:Nad+ Oxidoreductase; Dihydrolipoyl Dehydrogenase (rxn31329_c), EC 1.8.1.4
   Dihydrolipoamide-E + NAD <=> Enzyme N6-(lipoyl)lysine + NADH + H+  (cytosol)
   Genes: pdn:HMPREF9137_2189

21. Acetyl-Coa Synthetase (rxn30338_c), EC 6.2.1.1
   ATP + CoA + Acetate => PPi + AMP + Acetyl-CoA + H+  (cytosol)
   Genes: rch:RUM_09930 or pdn:HMPREF9137_0471

22. ALCOHOL-DEHYDROG-RXN (rxn38034_c), EC 1.1.1.1, 1.1.1.71
   Ethanol + NAD <=> NADH + H+ + Acetaldehyde  (cytosol)
   Genes: lli:uc509_1501